A KEGG organism pathway
Organism: Aeromonas sp. CU5 (Prokaryotes > Bacteria > other Gammaproteobacteria > Aeromonas) (part 2 of 8)
The steps and any description are KEGG's general ones. This genome's genes are matched to them by orthology.

Reaction sequence 7
(1) alpha-D-Glucose <=> alpha-D-Glucose 6-phosphate. ATP + alpha-D-Glucose <=> ADP + alpha-D-Glucose 6-phosphate (R01786, EC 2.7.1.2). Catalysed by glucokinase: CK911_10815. Alternatively: Polyphosphate + alpha-D-Glucose <=> Polyphosphate + alpha-D-Glucose 6-phosphate (R02189, EC 2.7.1.63). Catalysed by polyphosphate glucokinase: CK911_20735.
(2) alpha-D-Glucose 6-phosphate <=> D-Fructose 6-phosphate (R13199, EC 5.3.1.9). Catalysed by glucose-6-phosphate isomerase: CK911_16695.
(3) D-Fructose 6-phosphate <=> D-Fructose 1,6-bisphosphate. ATP + D-Fructose 6-phosphate <=> ADP + D-Fructose 1,6-bisphosphate (R00756, EC 2.7.1.11). Catalysed by 6-phosphofructokinase 1: pfkA (CK911_06405).
(4) D-Fructose 1,6-bisphosphate <=> Glycerone phosphate + D-Glyceraldehyde 3-phosphate (R01068, EC 4.1.2.13). Catalysed by fructose-bisphosphate aldolase, class II: CK911_00040.
(5) Glycerone phosphate <=> D-Glyceraldehyde 3-phosphate. D-Glyceraldehyde 3-phosphate <=> Glycerone phosphate (R01015, EC 5.3.1.1). Catalysed by triosephosphate isomerase (TIM): CK911_00250, CK911_06410.
(6) D-Glyceraldehyde 3-phosphate <=> 3-Phospho-D-glyceroyl phosphate. D-Glyceraldehyde 3-phosphate + Orthophosphate + NAD+ <=> 3-Phospho-D-glyceroyl phosphate + NADH + H+ (R01061, EC 1.2.1.12). Catalysed by glyceraldehyde 3-phosphate dehydrogenase (phosphorylating): gap (CK911_13425).
(7) 3-Phospho-D-glyceroyl phosphate <=> 3-Phospho-D-glycerate. ATP + 3-Phospho-D-glycerate <=> ADP + 3-Phospho-D-glyceroyl phosphate (R01512, EC 2.7.2.3). Catalysed by phosphoglycerate kinase: pgk (CK911_00035).
(8) 3-Phospho-D-glycerate <=> 2-Phospho-D-glycerate. 2-Phospho-D-glycerate <=> 3-Phospho-D-glycerate (R01518, EC 5.4.2.12). Catalysed by 2,3-bisphosphoglycerate-independent phosphoglycerate mutase: CK911_18185.
(9) 2-Phospho-D-glycerate <=> Phosphoenolpyruvate. 2-Phospho-D-glycerate <=> Phosphoenolpyruvate + H2O (R00658, EC 4.2.1.11). Catalysed by enolase 1/2/3: CK911_13125.
(10) Phosphoenolpyruvate <=> Pyruvate. ATP + Pyruvate <=> ADP + Phosphoenolpyruvate (R00200, EC 2.7.1.40). Catalysed by pyruvate kinase: pyk (CK911_10805), CK911_11110.

Reaction sequence 8
(1) L-Glutamate <=> L-Glutamyl-tRNA(Glu). tRNA(Glu) + L-Glutamate + ATP <=> L-Glutamyl-tRNA(Glu) + Diphosphate + AMP (R05578, EC 6.1.1.17). Catalysed by glutamyl-tRNA synthetase: CK911_20990.
(2) L-Glutamyl-tRNA(Glu) <=> (S)-4-Amino-5-oxopentanoate. L-Glutamyl-tRNA(Glu) + NADPH + H+ <=> (S)-4-Amino-5-oxopentanoate + tRNA(Glu) + NADP+ (R04109, EC 1.2.1.70). Catalysed by glutamyl-tRNA reductase: CK911_11570.
(3) (S)-4-Amino-5-oxopentanoate <=> 5-Aminolevulinate. 5-Aminolevulinate <=> (S)-4-Amino-5-oxopentanoate (R02272, EC 5.4.3.8). Catalysed by glutamate-1-semialdehyde 2,1-aminomutase: hemL (CK911_19310).
(4) 5-Aminolevulinate <=> Porphobilinogen. 2 5-Aminolevulinate <=> Porphobilinogen + 2 H2O (R00036, EC 4.2.1.24). Catalysed by porphobilinogen synthase: CK911_17010.
(5) Porphobilinogen <=> Hydroxymethylbilane. 4 Porphobilinogen + H2O <=> Hydroxymethylbilane + 4 Ammonia (R00084, EC 2.5.1.61). Catalysed by hydroxymethylbilane synthase: CK911_18940.
(6) Hydroxymethylbilane <=> Uroporphyrinogen III. Hydroxymethylbilane <=> Uroporphyrinogen III + H2O (R03165, EC 4.2.1.75). Catalysed by uroporphyrinogen-III synthase: CK911_18935.
(7) Uroporphyrinogen III <=> Coproporphyrinogen III. Uroporphyrinogen III <=> Coproporphyrinogen III + 4 CO2 (R03197, EC 4.1.1.37). Catalysed by uroporphyrinogen decarboxylase: CK911_00020.
(8) Coproporphyrinogen III <=> Protoporphyrinogen IX. Coproporphyrinogen III + Oxygen <=> Protoporphyrinogen IX + 2 CO2 + 2 H2O (R03220, EC 1.3.3.3). Catalysed by coproporphyrinogen III oxidase: CK911_16120. Alternatively: Coproporphyrinogen III + 2 S-Adenosyl-L-methionine <=> Protoporphyrinogen IX + 2 CO2 + 2 L-Methionine + 2 5'-Deoxyadenosine (R06895, EC 1.3.98.3). Catalysed by oxygen-independent coproporphyrinogen III oxidase: hemN (CK911_16080).
(9) Protoporphyrinogen IX <=> Protoporphyrin. Protoporphyrinogen IX + 3 Quinone <=> Protoporphyrin + 3 Hydroquinone (R09489, EC 1.3.5.3). Catalysed by menaquinone-dependent protoporphyrinogen oxidase: CK911_16745.
(10) Protoporphyrin <=> Heme. Protoporphyrin + Fe2+ <=> Heme + 2 H+ (R00310, EC 4.98.1.1). Catalysed by protoporphyrin/coproporphyrin ferrochelatase: CK911_05630.

Reaction sequence 9
(1) L-Aspartate <=> 4-Phospho-L-aspartate. ATP + L-Aspartate <=> ADP + 4-Phospho-L-aspartate (R00480, EC 2.7.2.4). Catalysed by aspartate kinase: CK911_08455, CK911_14560; bifunctional aspartokinase / homoserine dehydrogenase 1: CK911_02345; bifunctional aspartokinase / homoserine dehydrogenase 2: CK911_19405.
(2) 4-Phospho-L-aspartate <=> L-Aspartate 4-semialdehyde. L-Aspartate 4-semialdehyde + Orthophosphate + NADP+ <=> 4-Phospho-L-aspartate + NADPH + H+ (R02291, EC 1.2.1.11). Catalysed by aspartate-semialdehyde dehydrogenase: CK911_05020, asd (CK911_05845).
(3) L-Aspartate 4-semialdehyde <=> (2S,4S)-4-Hydroxy-2,3,4,5-tetrahydrodipicolinate. L-Aspartate 4-semialdehyde + Pyruvate <=> (2S,4S)-4-Hydroxy-2,3,4,5-tetrahydrodipicolinate + H2O (R10147, EC 4.3.3.7). Catalysed by 4-hydroxy-tetrahydrodipicolinate synthase: CK911_19385, CK911_20630.
(4) (2S,4S)-4-Hydroxy-2,3,4,5-tetrahydrodipicolinate <=> 2,3,4,5-Tetrahydrodipicolinate. 2,3,4,5-Tetrahydrodipicolinate + NAD+ + H2O <=> (2S,4S)-4-Hydroxy-2,3,4,5-tetrahydrodipicolinate + NADH + H+ (R04198, EC 1.17.1.8). Catalysed by 4-hydroxy-tetrahydrodipicolinate reductase: CK911_09660. Alternatively: 2,3,4,5-Tetrahydrodipicolinate + NADP+ + H2O <=> (2S,4S)-4-Hydroxy-2,3,4,5-tetrahydrodipicolinate + NADPH + H+ (R04199, EC 1.17.1.8). Catalysed by 4-hydroxy-tetrahydrodipicolinate reductase: CK911_09660.
(5) 2,3,4,5-Tetrahydrodipicolinate <=> N-Succinyl-2-L-amino-6-oxoheptanedioate. Succinyl-CoA + 2,3,4,5-Tetrahydrodipicolinate + H2O <=> CoA + N-Succinyl-2-L-amino-6-oxoheptanedioate (R04365, EC 2.3.1.117). Catalysed by 2,3,4,5-tetrahydropyridine-2,6-dicarboxylate N-succinyltransferase: dapD (CK911_01715).
(6) N-Succinyl-2-L-amino-6-oxoheptanedioate <=> N-Succinyl-LL-2,6-diaminoheptanedioate. N-Succinyl-LL-2,6-diaminoheptanedioate + 2-Oxoglutarate <=> N-Succinyl-2-L-amino-6-oxoheptanedioate + L-Glutamate (R04475, EC 2.6.1.17). Catalysed by acetylornithine/N-succinyldiaminopimelate aminotransferase: CK911_12000.
(7) N-Succinyl-LL-2,6-diaminoheptanedioate <=> LL-2,6-Diaminoheptanedioate. N-Succinyl-LL-2,6-diaminoheptanedioate + H2O <=> Succinate + LL-2,6-Diaminoheptanedioate (R02734, EC 3.5.1.18). Catalysed by succinyl-diaminopimelate desuccinylase: dapE (CK911_10150).
(8) LL-2,6-Diaminoheptanedioate <=> meso-2,6-Diaminoheptanedioate (R02735, EC 5.1.1.7). Catalysed by diaminopimelate epimerase: CK911_18965.
(9) meso-2,6-Diaminoheptanedioate <=> L-Lysine. meso-2,6-Diaminoheptanedioate <=> L-Lysine + CO2 (R00451, EC 4.1.1.20). Catalysed by diaminopimelate decarboxylase: lysA (CK911_18960).

Reaction sequence 10 (genes listed for only part of it)
(1) L-Aspartate <=> 4-Phospho-L-aspartate. Reaction R00480 (CK911_08455, CK911_14560, CK911_02345, CK911_19405), as in step 1 of reaction sequence 9.
(2) 4-Phospho-L-aspartate <=> L-Aspartate 4-semialdehyde. Reaction R02291 (CK911_05020, asd), as in step 2 of reaction sequence 9.
(3) L-Aspartate 4-semialdehyde <=> L-Homoserine. L-Homoserine + NAD+ <=> L-Aspartate 4-semialdehyde + NADH + H+ (R01773, EC 1.1.1.3). Catalysed by bifunctional aspartokinase / homoserine dehydrogenase 1: CK911_02345; bifunctional aspartokinase / homoserine dehydrogenase 2: CK911_19405. Alternatively: L-Homoserine + NADP+ <=> L-Aspartate 4-semialdehyde + NADPH + H+ (R01775, EC 1.1.1.3). Catalysed by bifunctional aspartokinase / homoserine dehydrogenase 1: CK911_02345; bifunctional aspartokinase / homoserine dehydrogenase 2: CK911_19405.
(4) L-Homoserine <=> O-Succinyl-L-homoserine. Succinyl-CoA + L-Homoserine <=> CoA + O-Succinyl-L-homoserine (R01777, EC 2.3.1.46). Catalysed by homoserine O-succinyltransferase/O-acetyltransferase: CK911_14320.
(5) O-Succinyl-L-homoserine <=> L-Cystathionine. O-Succinyl-L-homoserine + L-Cysteine <=> L-Cystathionine + Succinate (R03260, EC 2.5.1.48). Catalysed by cystathionine gamma-synthase: metB (CK911_19410).
(6) From the product of step 3: L-Homoserine <=> O-Phospho-L-homoserine. ATP + L-Homoserine <=> ADP + O-Phospho-L-homoserine (R01771, EC 2.7.1.39). Catalysed by homoserine kinase: CK911_02350.
(7) O-Phospho-L-homoserine <=> L-Cystathionine. Reaction R13363. No gene is listed for this step.
(8) L-Cystathionine <=> L-Homocysteine. L-Cystathionine + H2O <=> L-Homocysteine + Ammonia + Pyruvate (R01286, EC 4.4.1.13). Catalysed by cysteine-S-conjugate beta-lyase: CK911_01990, CK911_02225.
(9) L-Homocysteine <=> L-Methionine. 5-Methyltetrahydrofolate + L-Homocysteine <=> Tetrahydrofolate + L-Methionine (R00946, EC 2.1.1.13). Catalysed by 5-methyltetrahydrofolate--homocysteine methyltransferase: CK911_19005. Alternatively: 5-Methyltetrahydropteroyltri-L-glutamate + L-Homocysteine <=> Tetrahydropteroyltri-L-glutamate + L-Methionine (R04405, EC 2.1.1.14). Catalysed by 5-methyltetrahydropteroyltriglutamate--homocysteine methyltransferase: CK911_08375.

Reaction sequence 11
(1) GTP <=> 2,5-Diamino-6-(5-phospho-D-ribosylamino)pyrimidin-4(3H)-one. GTP + 4 H2O <=> Formate + 2,5-Diamino-6-(5-phospho-D-ribosylamino)pyrimidin-4(3H)-one + 2 Orthophosphate (R00425, EC 3.5.4.25). Catalysed by GTP cyclohydrolase II: ribA (CK911_08675); 3,4-dihydroxy 2-butanone 4-phosphate synthase / GTP cyclohydrolase II: ribB (CK911_00145).
(2) 2,5-Diamino-6-(5-phospho-D-ribosylamino)pyrimidin-4(3H)-one <=> 5-Amino-6-(5'-phosphoribosylamino)uracil. 2,5-Diamino-6-(5-phospho-D-ribosylamino)pyrimidin-4(3H)-one + H2O <=> 5-Amino-6-(5'-phosphoribosylamino)uracil + Ammonia (R03459, EC 3.5.4.26). Catalysed by diaminohydroxyphosphoribosylaminopyrimidine deaminase / 5-amino-6-(5-phosphoribosylamino)uracil reductase: ribD (CK911_00135).
(3) 5-Amino-6-(5'-phosphoribosylamino)uracil <=> 5-Amino-6-(5'-phospho-D-ribitylamino)uracil. 5-Amino-6-(5'-phospho-D-ribitylamino)uracil + NADP+ <=> 5-Amino-6-(5'-phosphoribosylamino)uracil + NADPH + H+ (R03458, EC 1.1.1.193). Catalysed by diaminohydroxyphosphoribosylaminopyrimidine deaminase / 5-amino-6-(5-phosphoribosylamino)uracil reductase: ribD.
(4) 5-Amino-6-(5'-phospho-D-ribitylamino)uracil <=> 5-Amino-6-(1-D-ribitylamino)uracil. 5-Amino-6-(5'-phospho-D-ribitylamino)uracil + H2O <=> 5-Amino-6-(1-D-ribitylamino)uracil + Orthophosphate (R07280, EC 3.1.3.104). Catalysed by FMN hydrolase / 5-amino-6-(5-phospho-D-ribitylamino)uracil phosphatase: CK911_18980.
(5) New starting compound: D-Ribulose 5-phosphate <=> L-3,4-Dihydroxybutan-2-one 4-phosphate. D-Ribulose 5-phosphate <=> L-3,4-Dihydroxybutan-2-one 4-phosphate + Formate (R07281, EC 4.1.99.12). Catalysed by 3,4-dihydroxy 2-butanone 4-phosphate synthase: ribB (CK911_03280); 3,4-dihydroxy 2-butanone 4-phosphate synthase / GTP cyclohydrolase II: ribB.
(6) 5-Amino-6-(1-D-ribitylamino)uracil + L-3,4-Dihydroxybutan-2-one 4-phosphate <=> 6,7-Dimethyl-8-(D-ribityl)lumazine. 5-Amino-6-(1-D-ribitylamino)uracil + L-3,4-Dihydroxybutan-2-one 4-phosphate <=> 6,7-Dimethyl-8-(D-ribityl)lumazine + 2 H2O + Orthophosphate (R04457, EC 2.5.1.78). Catalysed by 6,7-dimethyl-8-ribityllumazine synthase: CK911_00150.
(7) 6,7-Dimethyl-8-(D-ribityl)lumazine <=> Riboflavin. 2 6,7-Dimethyl-8-(D-ribityl)lumazine <=> Riboflavin + 5-Amino-6-(1-D-ribitylamino)uracil (R00066, EC 2.5.1.9). Catalysed by riboflavin synthase: CK911_00140, CK911_07625.
(8) Riboflavin <=> FMN. ATP + Riboflavin <=> ADP + FMN (R00549, EC 2.7.1.26). Catalysed by riboflavin kinase / FMN adenylyltransferase: CK911_19945.
(9) FMN <=> FAD. ATP + FMN <=> Diphosphate + FAD (R00161, EC 2.7.7.2). Catalysed by riboflavin kinase / FMN adenylyltransferase: CK911_19945.

Reaction sequence 12
(1) L-Leucine <=> 4-Methyl-2-oxopentanoate. L-Leucine + 2-Oxoglutarate <=> 4-Methyl-2-oxopentanoate + L-Glutamate (R01090, EC 2.6.1.42). Catalysed by branched-chain amino acid aminotransferase: CK911_16310.
(2) 4-Methyl-2-oxopentanoate + Enzyme N6-(lipoyl)lysine => [Dihydrolipoyllysine-residue (2-methylpropanoyl)transferase] S-(3-methylbutanoyl)dihydrolipoyllysine. 4-Methyl-2-oxopentanoate + Thiamin diphosphate <=> 3-Methyl-1-hydroxybutyl-ThPP + CO2 (R07601, EC 1.2.4.4). Catalysed by 2-oxoisovalerate dehydrogenase E1 component subunit alpha: pdhA (CK911_03545); 2-oxoisovalerate dehydrogenase E1 component subunit beta: CK911_03550. Then: 3-Methyl-1-hydroxybutyl-ThPP + Enzyme N6-(lipoyl)lysine <=> [Dihydrolipoyllysine-residue (2-methylpropanoyl)transferase] S-(3-methylbutanoyl)dihydrolipoyllysine + Thiamin diphosphate (R07602, EC 1.2.4.4). Catalysed by 2-oxoisovalerate dehydrogenase E1 component subunit alpha: pdhA; 2-oxoisovalerate dehydrogenase E1 component subunit beta: CK911_03550.
(3) [Dihydrolipoyllysine-residue (2-methylpropanoyl)transferase] S-(3-methylbutanoyl)dihydrolipoyllysine <=> 3-Methylbutanoyl-CoA + Enzyme N6-(dihydrolipoyl)lysine. 3-Methylbutanoyl-CoA + Enzyme N6-(dihydrolipoyl)lysine <=> CoA + [Dihydrolipoyllysine-residue (2-methylpropanoyl)transferase] S-(3-methylbutanoyl)dihydrolipoyllysine (R04097, EC 2.3.1.168). Catalysed by 2-oxoisovalerate dehydrogenase E2 component (dihydrolipoyl transacylase): CK911_03555.
(4) Enzyme N6-(dihydrolipoyl)lysine <=> Enzyme N6-(lipoyl)lysine. Reaction R07618 (lpdA), as in step 6 of reaction sequence 4.
(5) From the product of step 3: 3-Methylbutanoyl-CoA <=> 3-Methylcrotonyl-CoA. 3-Methylbutanoyl-CoA + FAD <=> 3-Methylcrotonyl-CoA + FADH2 (R04095, EC 1.3.8.4). Catalysed by isovaleryl-CoA dehydrogenase: CK911_07995.
(6) 3-Methylcrotonyl-CoA <=> 3-Methylglutaconyl-CoA. ATP + 3-Methylcrotonyl-CoA + HCO3- <=> ADP + Orthophosphate + 3-Methylglutaconyl-CoA (R04138, EC 6.4.1.4). Catalysed by 3-methylcrotonyl-CoA carboxylase alpha subunit: CK911_08010; 3-methylcrotonyl-CoA carboxylase beta subunit: CK911_08000.
(7) 3-Methylglutaconyl-CoA <=> (S)-3-Hydroxy-3-methylglutaryl-CoA. (S)-3-Hydroxy-3-methylglutaryl-CoA <=> 3-Methylglutaconyl-CoA + H2O (R02085, EC 4.2.1.18). Catalysed by methylglutaconyl-CoA hydratase: CK911_08005.
(8) (S)-3-Hydroxy-3-methylglutaryl-CoA <=> Acetoacetate. (S)-3-Hydroxy-3-methylglutaryl-CoA <=> Acetyl-CoA + Acetoacetate (R01360, EC 4.1.3.4). Catalysed by hydroxymethylglutaryl-CoA lyase: CK911_08015.

Reaction sequence 13 (genes listed for only part of it)
(1) UDP-N-acetyl-alpha-D-glucosamine <=> UDP-3-O-(3-hydroxytetradecanoyl)-N-acetylglucosamine. (3R)-3-Hydroxytetradecanoyl-[acyl-carrier protein] + UDP-N-acetyl-alpha-D-glucosamine <=> Acyl-carrier protein + UDP-3-O-(3-hydroxytetradecanoyl)-N-acetylglucosamine (R04567, EC 2.3.1.129). Catalysed by UDP-N-acetylglucosamine acyltransferase: CK911_01790.
(2) UDP-3-O-(3-hydroxytetradecanoyl)-N-acetylglucosamine <=> UDP-3-O-(3-hydroxytetradecanoyl)-D-glucosamine. UDP-3-O-(3-hydroxytetradecanoyl)-N-acetylglucosamine + H2O <=> UDP-3-O-(3-hydroxytetradecanoyl)-D-glucosamine + Acetate (R04587, EC 3.5.1.108). Catalysed by UDP-3-O-[3-hydroxymyristoyl] N-acetylglucosamine deacetylase: lpxC (CK911_14845).
(3) UDP-3-O-(3-hydroxytetradecanoyl)-D-glucosamine <=> UDP-2,3-bis(3-hydroxytetradecanoyl)glucosamine. UDP-3-O-(3-hydroxytetradecanoyl)-D-glucosamine + (3R)-3-Hydroxytetradecanoyl-[acyl-carrier protein] <=> UDP-2,3-bis(3-hydroxytetradecanoyl)glucosamine + Acyl-carrier protein (R04550, EC 2.3.1.191). Catalysed by UDP-3-O-[3-hydroxymyristoyl] glucosamine N-acyltransferase: lpxD (CK911_01780).
(4) UDP-2,3-bis(3-hydroxytetradecanoyl)glucosamine <=> Lipid X. UDP-2,3-bis(3-hydroxytetradecanoyl)glucosamine + H2O <=> UMP + Lipid X (R04549, EC 3.6.1.54). Catalysed by UDP-2,3-diacylglucosamine hydrolase: lpxH (CK911_09270).
(5) UDP-2,3-bis(3-hydroxytetradecanoyl)glucosamine + Lipid X <=> Lipid A disaccharide. UDP-2,3-bis(3-hydroxytetradecanoyl)glucosamine + Lipid X <=> UDP + Lipid A disaccharide (R04606, EC 2.4.1.182). Catalysed by lipid-A-disaccharide synthase: CK911_01795.
(6) Lipid A disaccharide <=> 2,3,2'3'-Tetrakis(3-hydroxytetradecanoyl)-D-glucosaminyl-1,6-beta-D-glucosamine 1,4'-bisphosphate. ATP + Lipid A disaccharide <=> ADP + 2,3,2'3'-Tetrakis(3-hydroxytetradecanoyl)-D-glucosaminyl-1,6-beta-D-glucosamine 1,4'-bisphosphate (R04657, EC 2.7.1.130). Catalysed by tetraacyldisaccharide 4'-kinase: CK911_09355.
(7) 2,3,2'3'-Tetrakis(3-hydroxytetradecanoyl)-D-glucosaminyl-1,6-beta-D-glucosamine 1,4'-bisphosphate <=> 3-Deoxy-D-manno-octulosonyl-lipid IV(A). 2,3,2'3'-Tetrakis(3-hydroxytetradecanoyl)-D-glucosaminyl-1,6-beta-D-glucosamine 1,4'-bisphosphate + CMP-3-deoxy-D-manno-octulosonate <=> 3-Deoxy-D-manno-octulosonyl-lipid IV(A) + CMP (R04658, EC 2.4.99.12). Catalysed by 3-deoxy-D-manno-octulosonic-acid transferase: CK911_16620.
(8) 3-Deoxy-D-manno-octulosonyl-lipid IV(A) <=> KDO2-lipid IVA. 3-Deoxy-D-manno-octulosonyl-lipid IV(A) + CMP-3-deoxy-D-manno-octulosonate <=> KDO2-lipid IVA + CMP (R05074, EC 2.4.99.13). Catalysed by 3-deoxy-D-manno-octulosonic-acid transferase: CK911_16620.
(9) KDO2-lipid IVA <=> Lauroyl-KDO2-lipid IV(A). Reaction R05146. No gene is listed for this step.
(10) Lauroyl-KDO2-lipid IV(A) <=> KDO2-lipid A. Tetradecanoyl-[acp] + Lauroyl-KDO2-lipid IV(A) <=> KDO2-lipid A + Acyl-carrier protein (R05075, EC 2.3.1.243). Catalysed by lauroyl-Kdo2-lipid IVA myristoyltransferase: msbB (CK911_05480), CK911_05485.

Reaction sequence 14
(1) Chorismate <=> Isochorismate (R01717, EC 5.4.4.2). Catalysed by menaquinone-specific isochorismate synthase: CK911_14170.
(2) Isochorismate <=> 2-Succinyl-5-enolpyruvyl-6-hydroxy-3-cyclohexene-1-carboxylate. Isochorismate + 2-Oxoglutarate <=> 2-Succinyl-5-enolpyruvyl-6-hydroxy-3-cyclohexene-1-carboxylate + CO2 (R08165, EC 2.2.1.9). Catalysed by 2-succinyl-5-enolpyruvyl-6-hydroxy-3-cyclohexene-1-carboxylate synthase: CK911_14175.
(3) 2-Succinyl-5-enolpyruvyl-6-hydroxy-3-cyclohexene-1-carboxylate <=> (1R,6R)-6-Hydroxy-2-succinylcyclohexa-2,4-diene-1-carboxylate. 2-Succinyl-5-enolpyruvyl-6-hydroxy-3-cyclohexene-1-carboxylate <=> (1R,6R)-6-Hydroxy-2-succinylcyclohexa-2,4-diene-1-carboxylate + Pyruvate (R08166, EC 4.2.99.20). Catalysed by 2-succinyl-6-hydroxy-2,4-cyclohexadiene-1-carboxylate synthase: CK911_14180.
(4) (1R,6R)-6-Hydroxy-2-succinylcyclohexa-2,4-diene-1-carboxylate <=> 2-Succinylbenzoate. 2-Succinylbenzoate + H2O <=> (1R,6R)-6-Hydroxy-2-succinylcyclohexa-2,4-diene-1-carboxylate (R04031, EC 4.2.1.113). Catalysed by o-succinylbenzoate synthase: CK911_14190.
(5) 2-Succinylbenzoate <=> 2-Succinylbenzoyl-CoA. ATP + 2-Succinylbenzoate + CoA <=> AMP + Diphosphate + 2-Succinylbenzoyl-CoA (R04030, EC 6.2.1.26). Catalysed by o-succinylbenzoate---CoA ligase: CK911_14195.
(6) 2-Succinylbenzoyl-CoA <=> 1,4-Dihydroxy-2-naphthoyl-CoA. 2-Succinylbenzoyl-CoA <=> 1,4-Dihydroxy-2-naphthoyl-CoA + H2O (R07263, EC 4.1.3.36). Catalysed by naphthoate synthase: CK911_14185.
(7) 1,4-Dihydroxy-2-naphthoyl-CoA <=> 1,4-Dihydroxy-2-naphthoate. 1,4-Dihydroxy-2-naphthoyl-CoA + H2O <=> 1,4-Dihydroxy-2-naphthoate + CoA (R07262, EC 3.1.2.28). Catalysed by 1,4-dihydroxy-2-naphthoyl-CoA hydrolase: CK911_04990.
(8) 1,4-Dihydroxy-2-naphthoate + all-trans-Polyprenyl diphosphate <=> Demethylmenaquinol. all-trans-Polyprenyl diphosphate + 1,4-Dihydroxy-2-naphthoate <=> Demethylmenaquinol + Diphosphate + CO2 (R10757, EC 2.5.1.74). Catalysed by 1,4-dihydroxy-2-naphthoate polyprenyltransferase: CK911_14165.
(9) Demethylmenaquinol <=> Menaquinol. Demethylmenaquinol + S-Adenosyl-L-methionine <=> Menaquinol + S-Adenosyl-L-homocysteine (R09736, EC 2.1.1.163). Catalysed by demethylmenaquinone methyltransferase / 2-methoxy-6-polyprenyl-1,4-benzoquinol methylase: CK911_17045.

Reaction sequence 15
(1) Chorismate <=> 4-Hydroxybenzoate. 4-Hydroxybenzoate + Pyruvate <=> Chorismate (R01302, EC 4.1.3.40). Catalysed by chorismate lyase: CK911_16570.
(2) 4-Hydroxybenzoate + all-trans-Polyprenyl diphosphate <=> 4-Hydroxy-3-polyprenylbenzoate. all-trans-Polyprenyl diphosphate + 4-Hydroxybenzoate <=> 4-Hydroxy-3-polyprenylbenzoate + Diphosphate (R05000, EC 2.5.1.39). Catalysed by 4-hydroxybenzoate polyprenyltransferase: ubiA (CK911_16565).
(3) 4-Hydroxy-3-polyprenylbenzoate <=> 2-Polyprenylphenol. 2-Polyprenylphenol + CO2 <=> 4-Hydroxy-3-polyprenylbenzoate (R04985, EC 4.1.1.98). Catalysed by 4-hydroxy-3-polyprenylbenzoate decarboxylase: CK911_16955; flavin prenyltransferase: CK911_13195.
(4) 2-Polyprenylphenol <=> 2-Polyprenyl-6-hydroxyphenol. 2-Polyprenylphenol + NADPH + H+ + Oxygen <=> 2-Polyprenyl-6-hydroxyphenol + NADP+ + H2O (R08768, EC 1.14.13.240). Catalysed by 2-polyprenylphenol 6-hydroxylase: CK911_04585.
(5) 2-Polyprenyl-6-hydroxyphenol <=> 2-Polyprenyl-6-methoxyphenol. 2-Polyprenyl-6-hydroxyphenol + S-Adenosyl-L-methionine <=> 2-Polyprenyl-6-methoxyphenol + S-Adenosyl-L-homocysteine (R08769, EC 2.1.1.222). Catalysed by 2-polyprenyl-6-hydroxyphenyl methylase / 3-demethylubiquinone-9 3-methyltransferase: CK911_07135.
(6) 2-Polyprenyl-6-methoxyphenol <=> 2-Methoxy-6-all-trans-polyprenyl-1,4-benzoquinol. 2-Polyprenyl-6-methoxyphenol + Oxygen <=> 2-Methoxy-6-all-trans-polyprenyl-1,4-benzoquinol + H2O (R12658, EC 1.14.13.-). Catalysed by 2-octaprenyl-6-methoxyphenol hydroxylase: CK911_04580.
(7) 2-Methoxy-6-all-trans-polyprenyl-1,4-benzoquinol <=> 5-Methoxy-2-methyl-3-(all-trans-polyprenyl)benzene-1,4-diol. S-Adenosyl-L-methionine + 2-Methoxy-6-all-trans-polyprenyl-1,4-benzoquinol <=> S-Adenosyl-L-homocysteine + 5-Methoxy-2-methyl-3-(all-trans-polyprenyl)benzene-1,4-diol (R09737, EC 2.1.1.201). Catalysed by demethylmenaquinone methyltransferase / 2-methoxy-6-polyprenyl-1,4-benzoquinol methylase: CK911_17045.
(8) 5-Methoxy-2-methyl-3-(all-trans-polyprenyl)benzene-1,4-diol <=> 3-Demethylubiquinol. 5-Methoxy-2-methyl-3-(all-trans-polyprenyl)benzene-1,4-diol + Reduced acceptor + Oxygen <=> 3-Demethylubiquinol + Acceptor + H2O (R12067, EC 1.14.99.60). Catalysed by 3-demethoxyubiquinol 3-hydroxylase: ubiF (CK911_12455).
(9) 3-Demethylubiquinol <=> Ubiquinol. S-Adenosyl-L-methionine + 3-Demethylubiquinol <=> S-Adenosyl-L-homocysteine + Ubiquinol (R12657, EC 2.1.1.64). Catalysed by 2-polyprenyl-6-hydroxyphenyl methylase / 3-demethylubiquinone-9 3-methyltransferase: CK911_07135.

Reaction sequence 16 (genes listed for only part of it)
(1) Sulfur-carrier protein <=> Adenylyl-[sulfur-carrier protein]. Sulfur-carrier protein + ATP <=> Adenylyl-[sulfur-carrier protein] + Diphosphate (R07459, EC 2.7.7.73). Catalysed by sulfur carrier protein ThiS adenylyltransferase: CK911_19050.
(2) Adenylyl-[sulfur-carrier protein] <=> Thiocarboxy-[sulfur-carrier protein]. [Enzyme]-S-sulfanylcysteine + Adenylyl-[sulfur-carrier protein] + Reduced acceptor <=> AMP + Thiocarboxy-[sulfur-carrier protein] + [Enzyme]-cysteine + Acceptor (R07461, EC 2.8.1.4). Catalysed by tRNA uracil 4-sulfurtransferase: CK911_04430.
(3) New starting compound: L-Tyrosine <=> Iminoglycine. L-Tyrosine + S-Adenosyl-L-methionine + Reduced acceptor <=> Iminoglycine + 4-Cresol + 5'-Deoxyadenosine + L-Methionine + Acceptor (R10246, EC 4.1.99.19). Catalysed by 2-iminoacetate synthase: CK911_19065.
(4) 1-Deoxy-D-xylulose 5-phosphate + Iminoglycine + Thiocarboxy-[sulfur-carrier protein] <=> 2-[(2R,5Z)-2-Carboxy-4-methylthiazol-5(2H)-ylidene]ethyl phosphate. 1-Deoxy-D-xylulose 5-phosphate + Iminoglycine + Thiocarboxy-[sulfur-carrier protein] <=> 2-[(2R,5Z)-2-Carboxy-4-methylthiazol-5(2H)-ylidene]ethyl phosphate + Sulfur-carrier protein + 2 H2O (R10247, EC 2.8.1.10). Catalysed by thiazole synthase: CK911_19060.
(5) 2-[(2R,5Z)-2-Carboxy-4-methylthiazol-5(2H)-ylidene]ethyl phosphate <=> 2-(2-Carboxy-4-methylthiazol-5-yl)ethyl phosphate. Reaction R09977. No gene is listed for this step.
(6) New starting compound: Aminoimidazole ribotide <=> 4-Amino-2-methyl-5-(phosphooxymethyl)pyrimidine. Aminoimidazole ribotide + S-Adenosyl-L-methionine <=> 4-Amino-2-methyl-5-(phosphooxymethyl)pyrimidine + 5'-Deoxyadenosine + L-Methionine + Formate + CO (R03472, EC 4.1.99.17). Catalysed by phosphomethylpyrimidine synthase: CK911_19040.
(7) 4-Amino-2-methyl-5-(phosphooxymethyl)pyrimidine <=> 4-Amino-5-hydroxymethyl-2-methylpyrimidine diphosphate. ATP + 4-Amino-2-methyl-5-(phosphooxymethyl)pyrimidine <=> ADP + 4-Amino-5-hydroxymethyl-2-methylpyrimidine diphosphate (R04509, EC 2.7.4.7). Catalysed by hydroxymethylpyrimidine kinase / phosphomethylpyrimidine kinase / thiamine-phosphate diphosphorylase: CK911_19045.
(8) 4-Amino-5-hydroxymethyl-2-methylpyrimidine diphosphate + 2-(2-Carboxy-4-methylthiazol-5-yl)ethyl phosphate <=> Thiamin monophosphate. 4-Amino-5-hydroxymethyl-2-methylpyrimidine diphosphate + 2-(2-Carboxy-4-methylthiazol-5-yl)ethyl phosphate <=> Thiamin monophosphate + Diphosphate + CO2 (R10712, EC 2.5.1.3). Catalysed by hydroxymethylpyrimidine kinase / phosphomethylpyrimidine kinase / thiamine-phosphate diphosphorylase: CK911_19045.
(9) Thiamin monophosphate <=> Thiamin diphosphate. ATP + Thiamin monophosphate <=> ADP + Thiamin diphosphate (R00617, EC 2.7.4.16). Catalysed by thiamine-monophosphate kinase: thiL (CK911_00160).

Reaction sequence 17
(1) ADP <=> dADP. dADP + Thioredoxin disulfide + H2O <=> Thioredoxin + ADP (R02017, EC 1.17.4.1). Catalysed by ribonucleoside-diphosphate reductase alpha chain: CK911_07145; ribonucleoside-diphosphate reductase beta chain: CK911_07150.
(2) dADP <=> dATP. ATP + dADP <=> ADP + dATP (R01137, EC 2.7.4.6). Catalysed by nucleoside-diphosphate kinase: CK911_08990.
(3) New starting compound: GDP <=> dGDP. dGDP + Thioredoxin disulfide + H2O <=> GDP + Thioredoxin (R02019, EC 1.17.4.1). Catalysed by ribonucleoside-diphosphate reductase alpha chain: CK911_07145; ribonucleoside-diphosphate reductase beta chain: CK911_07150.
(4) dGDP <=> dGTP. ATP + dGDP <=> ADP + dGTP (R01857, EC 2.7.4.6). Catalysed by nucleoside-diphosphate kinase: CK911_08990.
(5) New starting compound: CDP <=> dCDP. dCDP + Thioredoxin disulfide + H2O <=> Thioredoxin + CDP (R02024, EC 1.17.4.1). Catalysed by ribonucleoside-diphosphate reductase alpha chain: CK911_07145; ribonucleoside-diphosphate reductase beta chain: CK911_07150.
(6) dCDP <=> dCTP. ATP + dCDP <=> ADP + dCTP (R02326, EC 2.7.4.6). Catalysed by nucleoside-diphosphate kinase: CK911_08990.
(7) New starting compound: UDP <=> dUDP. dUDP + Thioredoxin disulfide + H2O <=> Thioredoxin + UDP (R02018, EC 1.17.4.1). Catalysed by ribonucleoside-diphosphate reductase alpha chain: CK911_07145; ribonucleoside-diphosphate reductase beta chain: CK911_07150.
(8) dUDP <=> dUTP. ATP + dUDP <=> ADP + dUTP (R02331, EC 2.7.4.6). Catalysed by nucleoside-diphosphate kinase: CK911_08990.

Reaction sequence 18
(1) Oxaloacetate <=> Phosphoenolpyruvate. ATP + Oxaloacetate <=> ADP + Phosphoenolpyruvate + CO2 (R00341, EC 4.1.1.49). Catalysed by phosphoenolpyruvate carboxykinase (ATP): pckA (CK911_19150).
(2) Phosphoenolpyruvate <=> 2-Phospho-D-glycerate. Reaction R00658 (CK911_13125), as in step 9 of reaction sequence 7.
(3) 2-Phospho-D-glycerate <=> 3-Phospho-D-glycerate. Reaction R01518 (CK911_18185), as in step 8 of reaction sequence 7.
(4) 3-Phospho-D-glycerate <=> 3-Phospho-D-glyceroyl phosphate. Reaction R01512 (pgk), as in step 7 of reaction sequence 7.
(5) 3-Phospho-D-glyceroyl phosphate <=> D-Glyceraldehyde 3-phosphate. Reaction R01061 (gap), as in step 6 of reaction sequence 7.
(6) D-Glyceraldehyde 3-phosphate <=> Glycerone phosphate. Reaction R01015 (CK911_00250, CK911_06410), as in step 5 of reaction sequence 7.
(7) Glycerone phosphate + D-Glyceraldehyde 3-phosphate <=> D-Fructose 1,6-bisphosphate. Reaction R01068 (CK911_00040), as in step 4 of reaction sequence 7.
(8) D-Fructose 1,6-bisphosphate <=> D-Fructose 6-phosphate. D-Fructose 1,6-bisphosphate + H2O <=> D-Fructose 6-phosphate + Orthophosphate (R00762, EC 3.1.3.11). Catalysed by fructose-1,6-bisphosphatase II: glpX (CK911_18915); fructose-1,6-bisphosphatase I: CK911_08170.

Reaction sequence 19
(1) L-Glutamyl-tRNA(Glu) <=> (S)-4-Amino-5-oxopentanoate. Reaction R04109 (CK911_11570), as in step 2 of reaction sequence 8.
(2) (S)-4-Amino-5-oxopentanoate <=> 5-Aminolevulinate. Reaction R02272 (hemL), as in step 3 of reaction sequence 8.
(3) 5-Aminolevulinate <=> Porphobilinogen. Reaction R00036 (CK911_17010), as in step 4 of reaction sequence 8.
(4) Porphobilinogen <=> Hydroxymethylbilane. Reaction R00084 (CK911_18940), as in step 5 of reaction sequence 8.
(5) Hydroxymethylbilane <=> Uroporphyrinogen III. Reaction R03165 (CK911_18935), as in step 6 of reaction sequence 8.
(6) Uroporphyrinogen III <=> Precorrin 2. 2 S-Adenosyl-L-methionine + Uroporphyrinogen III <=> 2 S-Adenosyl-L-homocysteine + Precorrin 2 (R03194, EC 2.1.1.107). Catalysed by uroporphyrin-III C-methyltransferase / precorrin-2 dehydrogenase / sirohydrochlorin ferrochelatase: cobA (CK911_08495), cobA (CK911_13395), cobA (CK911_17805); uroporphyrin-III C-methyltransferase: CK911_18930.
(7) Precorrin 2 <=> Sirohydrochlorin. Precorrin 2 + NAD+ <=> Sirohydrochlorin + NADH + H+ (R03947, EC 1.3.1.76). Catalysed by uroporphyrin-III C-methyltransferase / precorrin-2 dehydrogenase / sirohydrochlorin ferrochelatase: cobA.
(8) Sirohydrochlorin <=> Siroheme. Siroheme + 2 H+ <=> Fe2+ + Sirohydrochlorin (R02864, EC 4.99.1.4). Catalysed by uroporphyrin-III C-methyltransferase / precorrin-2 dehydrogenase / sirohydrochlorin ferrochelatase: cobA.

Reaction sequence 20
(1) Chorismate <=> 4-Hydroxybenzoate. Reaction R01302 (CK911_16570), as in step 1 of reaction sequence 15.
(2) 4-Hydroxybenzoate + all-trans-Polyprenyl diphosphate <=> 4-Hydroxy-3-polyprenylbenzoate. Reaction R05000 (ubiA), as in step 2 of reaction sequence 15.
(3) 4-Hydroxy-3-polyprenylbenzoate <=> 2-Polyprenylphenol. Reaction R04985 (CK911_16955, CK911_13195), as in step 3 of reaction sequence 15.
(4) 2-Polyprenylphenol <=> 2-Polyprenyl-6-hydroxyphenol. 2-Polyprenylphenol + Prephenate + Acceptor <=> 2-Polyprenyl-6-hydroxyphenol + Phenylpyruvate + CO2 + Reduced acceptor (R13439, EC 1.97.1.15). Catalysed by 2-(all-trans-polyprenyl)phenol 6-hydroxylase (prephenate) UbiU: CK911_09055; 2-(all-trans-polyprenyl)phenol 6-hydroxylase (prephenate) UbiV: CK911_09060.
(5) 2-Polyprenyl-6-hydroxyphenol <=> 2-Polyprenyl-6-methoxyphenol. Reaction R08769 (CK911_07135), as in step 5 of reaction sequence 15.

This pathway is Metabolic pathways - Aeromonas sp. CU5.
KEGG pathway aem01100
